One subsystem of SRR9206183.asm1 (Gibbons-Lab/2021_microbiome_course_data), a genome-scale metabolic model of an organism or community that the file does not name: 7 reactions and 4 genes.
The model file names no subsystems; reactions are grouped by the subsystem or pathway that their identifiers have in BiGG, VMH, KEGG or MetaCyc, so a group may be only a fragment of its pathway.

reaction | equation | compartment | EC | gene rule | PMID
Benzoate CoA ligase | ATP + Benzoate + CoA + 4 H+ => AMP + Benzoyl-CoA + Diphosphate | cytosol | 6.2.1.25 | k141_121_41 | -
Benzoylsuccinyl-CoA thiolase | CoA + 4 H+ + O-Succinylbenzoyl-CoA <=> Benzoyl-CoA + Succinyl-CoA | cytosol | - | - | -
Succinyl:benzoate CoA transferase | Benzoate + 4 H+ + Succinyl-CoA <=> Benzoyl-CoA + Succinate | cytosol | - | k141_112_79 | -
Succinyl:4-hydroxybenzoate CoA transferase | 4-Hydroxybenzoate + Succinyl-CoA <=> 4 hydroxybenoyl CoA + Succinate | cytosol | - | k141_112_79 | -
4-hydroxybenzoate--coenzyme A ligase | 4-Hydroxybenzoate + ATP + CoA => 4 hydroxybenoyl CoA + AMP + Diphosphate | cytosol | 6.2.1.27 | k141_121_41 | -
Benzylsuccinate synthase | Fumarate + Toluene <=> Benzylsuccinate | cytosol | 4.1.99.11 | k141_129_74 | -
2-[hydroxy(phenyl)methyl]-succinyl-CoA dehydrogenase | (Hydroxymethylphenyl)succinyl-CoA + NAD+ <=> H+ + NADH + O-Succinylbenzoyl-CoA | cytosol | - | k141_41_36 | -

Subsystem: Aromatic Compound degradation